One subsystem of AGORA2 Campylobacter jejuni jejuni NCTC 11168, a genome-scale metabolic model of Campylobacter jejuni jejuni NCTC 11168, version 2.01: 3 reactions and 5 genes.

reaction | equation | compartment | EC | gene rule | PMID
Acetyl Coenzyme A Carboxylase | Acetyl-CoA + ATP + Bicarbonate => ADP + H+ + Malonyl-CoA + phosphate | cytosol | 6.4.1.2 | 192222.29.peg.296 | -
Malonyl Coenzyme A-Acp Transacylase | acyl carrier protein + Malonyl-CoA <=> CoA + Malonyl-[acyl-carrier protein] | cytosol | 2.3.1.85 | 192222.29.peg.111 | -
Acetyl Coenzyme A Acp Transacylase | acyl carrier protein + Acetyl-CoA <=> Acetyl-ACP + CoA | cytosol | 2.3.1.38 | (192222.29.peg.1274 or 192222.29.peg.317) and 192222.29.peg.429 | -

Subsystem: Fatty acid oxidation